Propanoate metabolism in Bacillus weihenstephanensis (strain KBAB4)
Subsystem of Path2Models BMID000000141374, a genome-scale metabolic model of Bacillus weihenstephanensis (strain KBAB4). It holds 25 reactions and 50 genes.
The model assigns no subsystems; reactions are grouped by the KEGG pathway of their KEGG reaction, so a group may be only a fragment of its pathway. Arrows are two-way because the pipeline did not curate directions.

- methylglyoxal + phosphate <=> glycerone phosphate in the intracellular. glycerone-phosphate phosphate-lyase (methylglyoxal-forming) (EC 4.2.3.3), encoded by BcerKBAB4_1459 or MetaCyc_GHRU_1576_MONOMER. KEGG R01016.
- H(+) + malonyl-CoA(5-) + ADP + phosphate <=> acetyl-CoA(4-) + ATP + bicarbonate in the intracellular. Acetyl-CoA:carbon-dioxide ligase (ADP-forming) (EC 6.4.1.2), encoded by BcerKBAB4_0894 or BcerKBAB4_2356 or BcerKBAB4_2357 or BcerKBAB4_4036 or BcerKBAB4_4037 or BcerKBAB4_4430 or BcerKBAB4_4431. KEGG R00742.
- CoA + acetoacetyl-CoA(4-) <=> 2 acetyl-CoA(4-) in the intracellular. Acetyl-CoA:acetyl-CoA C-acetyltransferase (EC 2.3.1.16, 2.3.1.9), encoded by BcerKBAB4_3313 or BcerKBAB4_3852 or BcerKBAB4_5142. KEGG R00238.
- CoA + 3-oxopropanoate + NAD(+) <=> NADH(2-) + CO(2) + acetyl-CoA(4-) in the intracellular. 3-Oxopropanoate:NAD+ oxidoreductase (decarboxylating, CoA-acetylating) (EC 1.2.1.-, 1.2.1.18, 1.2.1.27), encoded by BcerKBAB4_2161 or BcerKBAB4_3173 or MetaCyc_GHRU_2277_MONOMER or MetaCyc_GHRU_3288_MONOMER. KEGG R00705.
- CO(2) + acetyl-CoA(4-) + NADPH <=> CoA + 3-oxopropanoate + NADP(+) in the intracellular. 3-Oxopropanoate:NADP+ oxidoreductase (decarboxylating, CoA-acetylating) (EC 1.2.1.-, 1.2.1.18), encoded by BcerKBAB4_2161 or BcerKBAB4_3173. KEGG R00706.
- 3-oxopropanoate + L-glutamate <=> beta-alanine zwitterion + 2-oxoglutarate in the intracellular. beta-alanine:2-oxoglutarate aminotransferase (EC 2.6.1.19, 2.6.1.55), encoded by BcerKBAB4_0305 or BcerKBAB4_2245 or MetaCyc_GHRU_378_MONOMER or MetaCyc_GHRU_2361_MONOMER. KEGG R00908.
- 3-oxopropanoate + L-alanine zwitterion <=> beta-alanine zwitterion + pyruvate in the intracellular. L-Alanine:3-oxopropanoate aminotransferase (EC 2.6.1.18), encoded by BcerKBAB4_0305 or BcerKBAB4_2245. KEGG R00907.
- pyruvate + succinate(2-) <=> (2S,3R)-3-hydroxybutane-1,2,3-tricarboxylate in the intracellular. (2S,3R)-3-hydroxybutane-1,2,3-tricarboxylate pyruvate-lyase (succinate-forming) (EC 4.1.3.30), encoded by BcerKBAB4_2158 or MetaCyc_GHRU_2274_MONOMER. KEGG R00409.
- (2S,3R)-3-hydroxybutane-1,2,3-tricarboxylate <=> (Z)-but-2-ene-1,2,3-tricarboxylate + H2O in the intracellular. (2S,3R)-3-Hydroxybutane-1,2,3-tricarboxylate hydro-lyase (EC 4.2.1.99), encoded by MetaCyc_GHRU_3417_MONOMER. KEGG R04425.
- (2R,3S)-2-methylcitrate <=> (Z)-but-2-ene-1,2,3-tricarboxylate + H2O in the intracellular. 2-Hydroxybutane-1,2,3-tricarboxylate hydro-lyase (EC 4.2.1.79), encoded by BcerKBAB4_2157. KEGG R04424.
- H(+) + malonyl-CoA(5-) + NADPH <=> CoA + 3-oxopropanoate + NADP(+) in the intracellular. 3-oxopropanoate:NADP+ oxidoreductase (CoA-malonylating) (EC 1.2.1.-, 1.2.1.18, 1.2.1.75), encoded by BcerKBAB4_2161 or BcerKBAB4_3173. KEGG R00740.
- acetoacetate + acetyl-CoA(4-) <=> acetoacetyl-CoA(4-) + acetate in the intracellular. Acetoacetyl-CoA:acetate CoA-transferase (EC 2.8.3.8), encoded by BcerKBAB4_2113 or BcerKBAB4_2114. KEGG R01359.
- CoA + NAD(+) + (S)-methylmalonate semialdehyde <=> NADH(2-) + CO(2) + propionyl-CoA(4-) in the intracellular. (S)-Methylmalonate semialdehyde:NAD+ oxidoreductase (CoA-propanoylating) (EC 1.2.1.27), encoded by BcerKBAB4_2161 or BcerKBAB4_3173. KEGG R00935.
- H(+) + NADH(2-) + (R)-methylmalonyl-CoA(5-) <=> CoA + NAD(+) + (S)-methylmalonate semialdehyde in the intracellular. 3-Oxopropanoate:NAD+ oxidoreductase (decarboxylating, CoA-acetylating) (EC 1.2.1.18), encoded by BcerKBAB4_2161 or BcerKBAB4_3173. KEGG R03381.
- H(+) + NADH(2-) + 2-oxobutanoate <=> 2-hydroxybutyrate + NAD(+) in the intracellular. 2-Hydroxybutyrate:NAD+ oxidoreductase (EC 1.1.1.27), encoded by BcerKBAB4_1798 or BcerKBAB4_4713 or BcerKBAB4_4826. KEGG R01000.
- H(+) + NADH(2-) + propanal <=> propan-1-ol + NAD(+) in the intracellular. Propane-1,3-diol:NAD+ 1-oxidoreductase (EC 1.1.1.1, 1.1.1.202), encoded by MetaCyc_GHRU_203_MONOMER or MetaCyc_GHRU_682_MONOMER or MetaCyc_GHRU_813_MONOMER or MetaCyc_GHRU_1031_MONOMER or MetaCyc_GHRU_2073_MONOMER or MetaCyc_GHRU_2205_MONOMER or MetaCyc_GHRU_2606_MONOMER or MetaCyc_GHRU_2659_MONOMER or MetaCyc_GHRU_3308_MONOMER or MetaCyc_GHRU_3449_MONOMER or MetaCyc_GHRU_4334_MONOMER. KEGG R02377.
- CoA + propanoyl phosphate <=> propionyl-CoA(4-) + phosphate in the intracellular. propanoyl-CoA:phosphate propanoyltransferase (EC 2.3.1.8, 2.3.1.n10), encoded by BcerKBAB4_5180. KEGG R00921.
- formate + propionyl-CoA(4-) <=> CoA + 2-oxobutanoate in the intracellular. propanoyl-CoA:formate C-propanoyltransferase (EC 2.3.1.54), encoded by BcerKBAB4_0426. KEGG R06987.
- NH4(+) + 2-oxobutanoate <=> 1-aminocyclopropanecarboxylic acid zwitterion + H2O in the intracellular. 1-aminocyclopropane-1-carboxylate aminohydrolase (isomerizing) (EC 3.5.99.7), encoded by MetaCyc_GHRU_3066_MONOMER. KEGG R00997.
- H(+) + AMP + propionyl-CoA(4-) <=> CoA + propanoyl-AMP(1-) in the intracellular. Propionyladenylate:CoA propionyltransferase (EC 6.2.1.1, 6.2.1.17), encoded by BcerKBAB4_2361 or BcerKBAB4_4476 or BcerKBAB4_4493. KEGG R00926.
- H(+) + ATP + propionate <=> diphosphate(3-) + propanoyl-AMP(1-) in the intracellular. ATP:propanoate adenylyltransferase (EC 2.8.3.1, 6.2.1.1, 6.2.1.17), encoded by BcerKBAB4_2361 or BcerKBAB4_4476 or BcerKBAB4_4493. KEGG R01354.
- ATP + propionate <=> propanoyl phosphate + ADP in the intracellular. ATP:propanoate phosphotransferase (EC 2.7.2.1, 2.7.2.15), encoded by BcerKBAB4_4468. KEGG R01353.
- H(+) + CoA + 3-hydroxypropanoate <=> 3-hydroxypropanoyl-CoA(4-) + H2O in the intracellular. R03158 (EC 3.1.2.4), encoded by MetaCyc_GHRU_2279_MONOMER. KEGG R03158.
- ADP + phosphate + succinyl-CoA(5-) <=> CoA + succinate(2-) + ATP in the intracellular. Succinate:CoA ligase (ADP-forming) (EC 6.2.1.4, 6.2.1.5), encoded by BcerKBAB4_3658 or BcerKBAB4_3659. KEGG R00405.
- H(+) + CoA + succinate(2-) + GTP <=> GDP(2-) + phosphate + succinyl-CoA(5-) in the intracellular. Succinate:CoA ligase (GDP-forming) (EC 6.2.1.4), encoded by BcerKBAB4_3658 or BcerKBAB4_3659. KEGG R00432.